One subsystem of SRR9220361.asm1 (Gibbons-Lab/2021_microbiome_course_data), a genome-scale metabolic model of an organism or community that the file does not name: 3 reactions and 3 genes.
The model file names no subsystems; reactions are grouped by the subsystem or pathway that their identifiers have in BiGG, VMH, KEGG or MetaCyc, so a group may be only a fragment of its pathway.

1. Nicotinate-mononucleotide adenylyltransferase, EC 6.3.5.1
   ATP + Deamino-NAD+ + L-Glutamine + H2O => AMP + L-Glutamate + H+ + NAD+ + Diphosphate  (cytosol)
   Genes: k141_86_14

2. Purine nucleoside phosphorylase, EC 2.4.2.1
   Phosphate + N Ribosylnicotinamide <=> H+ + Nicotinamide + Alpha-D-Ribose 1-phosphate  (cytosol)
   Genes: k141_16_14 or k141_16_15

3. Nucleotide phosphatase, EC 2.4.2.1
   H+ + Nicotinate + Alpha-D-Ribose 1-phosphate => Nicotinate D-ribonucleoside + Phosphate  (cytosol)
   Genes: k141_16_15

Subsystem: NAD Metabolism